Cardiolipin Biosynthesis CL(a-13:0/a-17:0/i-15:0/18:2(9Z,11Z))[rac] (SMP0546117)

Organism: Bos taurus
Category: Metabolite Pathway / Metabolic
Propagated by homology from SMP0366344

Summary:
Cardiolipin (CL) is an important component of the inner mitochondrial membrane where it constitutes about 20% of the total lipid composition. It is essential for the optimal function of numerous enzymes that are involved in mitochondrial energy metabolism (Wikipedia). Cardiolipin biosynthesis occurs mainly in the mitochondria, but there also exists an alternative synthesis route for CDP-diacylglycerol that takes place in the endoplasmic reticulum. This second route may supplement this pathway. All membrane-localized enzymes are coloured dark green in the image. First, dihydroxyacetone phosphate (or glycerone phosphate) from glycolysis is used by the cytosolic enzyme glycerol-3-phosphate dehydrogenase [NAD(+)] to synthesize sn-glycerol 3-phosphate. Second, the mitochondrial outer membrane enzyme glycerol-3-phosphate acyltransferase esterifies an acyl-group to the sn-1 position of sn-glycerol 3-phosphate to form 1-acyl-sn-glycerol 3-phosphate (lysophosphatidic acid or LPA). Third, the enzyme 1-acyl-sn-glycerol-3-phosphate acyltransferase converts LPA into phosphatidic acid (PA or 1,2-diacyl-sn-glycerol 3-phosphate) by esterifying an acyl-group to the sn-2 position of the glycerol backbone. PA is then transferred to the inner mitochondrial membrane to continue cardiolipin synthesis. Fourth, magnesium-dependent phosphatidate cytidylyltransferase catalyzes the conversion of PA into CDP-diacylglycerol. Fifth, CDP-diacylglycerol--glycerol-3-phosphate 3-phosphatidyltransferase synthesizes phosphatidylglycerophosphate (PGP). Sixth, phosphatidylglycerophosphatase and protein-tyrosine phosphatase dephosphorylates PGP to form phosphatidylglycerol (PG). Last, cardiolipin synthase catalyzes the synthesis of cardiolipin by transferring a phosphatidyl group from a second CDP-diacylglycerol to PG. It requires a divalent metal cation cofactor.

Reactions among these elements:
1. Dihydroxyacetone phosphate + NADH => Glycerol 3-phosphate + NAD; catalyst: Glycerol-3-phosphate dehydrogenase [NAD(+)], cytoplasmic (GPD1)
2. Anteisotridecanoyl-CoA + Glycerol 3-phosphate => Coenzyme A + LysoPA(a-13:0/0:0); catalyst: Glycerol-3-phosphate acyltransferase
3. LysoPA(a-13:0/0:0) + Anteisoheptadecanoyl-CoA => PA(a-13:0/a-17:0) + Coenzyme A; catalyst: 1-Acyl-sn-glycerol-3-phosphate acyltransferase epsilon
4. Cytidine triphosphate + PA(a-13:0/a-17:0) => Pyrophosphate + CDP-DG(a-13:0/a-17:0); catalyst: Phosphatidate cytidylyltransferase 2
5. CDP-DG(a-13:0/a-17:0) + Glycerol 3-phosphate => PGP(a-13:0/a-17:0) + Cytidine monophosphate; catalyst: CDP-diacylglycerol--glycerol-3-phosphate 3-phosphatidyltransferase, mitochondrial

Proteins:
Glycerol-3-phosphate dehydrogenase [NAD(+)], cytoplasmic (GPD1, Q5EA88); Glycerol-3-phosphate dehydrogenase [NAD(+)], cytoplasmic (GPD1, Q2HJE6); Phosphatidate cytidylyltransferase 2 (CDS2, A0JNC1); CDP-diacylglycerol--glycerol-3-phosphate 3-phosphatidyltransferase, mitochondrial (PGS1, Q2KJ28); Glycerol-3-phosphate acyltransferase; 1-Acyl-sn-glycerol-3-phosphate acyltransferase epsilon; Phosphatidylglycerophosphatase and protein-tyrosine phosphatase 1; Cardiolipin synthase

Genes in the diagram:
GPAM, AGPAT4, PTPMT1, CRLS1

Metabolites:
Anteisoheptadecanoyl-CoA; Anteisotridecanoyl-CoA; CDP-DG(a-13:0/a-17:0); CDP-DG(i-15:0/18:2(9Z,11Z)); Coenzyme A; Cytidine monophosphate; Cytidine triphosphate; Dihydroxyacetone phosphate; Glycerol 3-phosphate; Hydrogen Ion; LysoPA(a-13:0/0:0); NAD; NADH; PA(a-13:0/a-17:0); PG(16:0/16:0); PGP(a-13:0/a-17:0); Phosphate; Pyrophosphate; Water

References:
PMID 16305752, PMID 16276094, PMID 19393038